AGORA2 Campylobacter jejuni subsp jejuni 1854: Pyrimidine synthesis
Organism: Campylobacter jejuni subsp jejuni 1854
9 reactions and 12 genes.

1. Carbamoyl-Phosphate Synthase (Glutamine-Hydrolysing) (CBPS), EC 6.3.5.5
   2 ATP + L-glutamine + H2O + Bicarbonate => 2 ADP + Carbamoyl phosphate + L-glutamate + 2 H+ + phosphate  (cytosol)
   Genes: 889233.3.235_1.peg or 889233.3.725_4.peg

2. aspartate carbamoyltransferase (ASPCT), EC 2.1.3.2
   L-aspartate + Carbamoyl phosphate => N-Carbamoyl-L-aspartate + H+ + phosphate  (cytosol)
   Genes: 889233.3.383_5.peg

3. Dihydroorotase (DHORTS), EC 3.5.2.3
   (S)-dihydroorotate + H2O <=> N-Carbamoyl-L-aspartate + H+  (cytosol)
   Genes: 889233.3.1476_6.peg

4. CTP Synthase (Glutamine) (CTPS2), EC 6.3.4.2
   ATP + L-glutamine + H2O + UTP => ADP + CTP + L-glutamate + 2 H+ + phosphate  (cytosol)
   Genes: 889233.3.1195_19.peg

5. dihydoorotic acid dehydrogenase (quinone8) (DHORD2), EC 1.3.5.2
   (S)-dihydroorotate + Ubiquinone-8 => Orotate + Ubiquinol-8  (cytosol)
   Genes: 889233.3.986_7.peg

6. Orotidine-5-phosphate pyrophosphate phosphoribosyltransferase (OROTPT), EC 2.4.2.10
   Orotate + 5-Phospho-alpha-D-ribose 1-diphosphate => Orotidine 5-phosphate + Diphosphate  (cytosol)
   Genes: 889233.3.860_13.peg

7. Orotidine-5-Phosphate Decarboxylase (OMPDC), EC 4.1.1.23
   H+ + Orotidine 5-phosphate => CO2 + UMP  (cytosol)
   Genes: 889233.3.10_14.peg

8. dihydroorotic acid (menaquinone-8) (DHORD5), EC 1.3.5.2
   (S)-dihydroorotate + Menaquinone 8 => Menaquinol 8 + Orotate  (cytosol)
   Genes: 889233.3.986_7.peg

9. yUMP synthetase (YUMPS), EC 4.2.1.70
   alpha-D-Ribose 5-phosphate + uracil <=> H2O + Pseudouridine 5-phosphate  (cytosol)
   Genes: (CJE77_RS07775 and CJE77_RS06445) or unknown genes and WP_002853086.1 and CJE77_RS06595 and unknown gene)

Genes: 889233.3.383_5.peg, 889233.3.235_1.peg, 889233.3.725_4.peg, 889233.3.1195_19.peg, 889233.3.986_7.peg, 889233.3.1476_6.peg, 889233.3.10_14.peg, 889233.3.860_13.peg, CJE77_RS07775, CJE77_RS06445, WP_002853086.1, CJE77_RS06595